SRR9274882.asm1 (Gibbons-Lab/2021_microbiome_course_data): genome-scale metabolic model of an organism or community that the file does not name
File SRR9274882.asm1.xml.gz in the GitHub repository Gibbons-Lab/2021_microbiome_course_data.
Description: This model was built with CarveMe version 1.5.1

The model has 2063 reactions, 1324 metabolites and 527 genes. Metabolites by compartment: cytosol 857, extracellular space 238, periplasm 229.
The model file names no subsystems; reactions are grouped by the subsystem or pathway that their identifiers have in BiGG, VMH, KEGG or MetaCyc, so a group may be only a fragment of its pathway.

Subsystems (reactions, genes):
- Exchange and demand reactions: 240, 0
- Transport, Inner Membrane: 198, 97
- Transport: 168, 118
- Alternate Carbon Metabolism: 98, 65
- Cofactor and Prosthetic Group Biosynthesis: 97, 67
- Nucleotide Salvage Pathway: 93, 41
- Glycerophospholipid metabolism: 89, 9
- Transport, Outer Membrane Porin: 75, 2
- PHAs Metabolism: 49, 1
- Cell Envelope Biosynthesis: 46, 25
- Inorganic Ion Transport and Metabolism: 46, 44
- Transport, extracellular: 45, 28
- Amino Acid Metabolism: 41, 24
- Reactions with no subsystem: 38, 24
- Arginine and proline metabolism: 30, 19
- Methionine Metabolism: 29, 15
- Purine and Pyrimidine Biosynthesis: 28, 31
- Glycolysis / Gluconeogenesis: 25, 27
- Murein Recycling: 22, 9
- Fatty Acid Metabolism: 21, 9
- Tyrosine, Tryptophan, and Phenylalanine Metabolism: 20, 22
- Transport, Outer Membrane: 19, 0
- Valine, leucine, and isoleucine metabolism: 18, 16
- Cofactor and Prosthetic Group Metabolism: 18, 14
- Threonine and Lysine Metabolism: 16, 19
- Pentose phosphate pathway: 14, 13
- Cysteine Metabolism: 13, 12
- Amino acids and related molecules: 13, 9
- Histidine metabolism: 13, 11
- Oxidative Phosphorylation: 13, 15
- Starch and sucrose metabolism: 13, 13
- Folate Metabolism: 13, 11
- Citric Acid Cycle: 12, 13
- Nucleotide Metabolism: 12, 11
- Purine metabolism: 12, 8
- ATP-driven transport: 12, 17
- Butanoate metabolism: 11, 8
- Pyruvate metabolism: 11, 14
- Glycine and Serine Metabolism: 11, 15
- Alternate Carbon and Nitrogen source, Amines and Polyamines Metabolism: 10, 1
- Xenobiotic tolerance: 10, 1
- Membrane Lipid Metabolism: 8, 3
- Nitrogen metabolism: 8, 6
- Polyprenyl Metabolism: 8, 3
- Glutamate metabolism: 8, 15
- Metabolite Repair: 8, 2
- Alanine and Aspartate Metabolism: 7, 11
- Lipid Metabolism: 7, 4
- Fatty acid activation: 7, 5
- Transport, ABC system: 6, 12
- Fructose and mannose metabolism: 6, 4
- Carbohydrates and related molecules: 6, 4
- Pentose and glucuronate interconversions: 6, 3
- Murein Biosynthesis: 6, 5
- Glycine, serine and threonine metabolism: 6, 6
- Secondary transporters: 6, 4
- Iron uptake and metabolism: 6, 3
- Transport of unknown mechanism: 5, 1
- Redox Metabolism: 5, 3
- Aromatic Compound degradation: 5, 2
- Pyrimidine metabolism: 5, 4
- Folate biosynthesis: 5, 3
- Valine, leucine and isoleucine degradation: 5, 3
- Aromatic Compounds Degradation, B Ketoadipate pathway: 4, 1
- Lysine metabolism: 4, 3
- Methylglyoxal Metabolism: 4, 6
- Glyoxylate and dicarboxylate metabolism: 4, 3
- Glyoxylate Metabolism: 4, 2
- Sterol Biosynthesis: 4, 1
- Mannan Metabolism: 4, 1
- Xylan Metabolism: 4, 2
- Vitamins and Cofactor Biosynthesis: 4, 2
- Anaplerotic Reactions: 4, 4
- Thiamine metabolism: 4, 3
- Central Metabolism: 3, 3
- Amino acid metabolism: Valine, Leucine and Isoleucine biosynthesis: 3, 3
- Purine metabolism (De novo): 3, 4
- Sulfur metabolism: 3, 0
- PEP-dependent transporter: 3, 2
- Galactose metabolism: 3, 2
- Inositol phosphate metabolism: 3, 2
- Nucleotides and nucleic acids: 3, 2
- Cell Wall/Membrane/Envelope Metabolism: 3, 2
- Benzoate degradation: 2, 1
- Riboflavin metabolism: 2, 3
- Selenoamino acid metabolism: 2, 2
- Lysine biosynthesis: 2, 2
- Nucleotides: 2, 2
- Stickland Reaction: 2, 3
- Glycerolipid metabolism: 2, 6
- Other Amino Acid Metabolism: 2, 3
- One carbon pool by folate: 2, 2
- NAD Metabolism: 2, 2
- Fatty Acid Degradation: 2, 5
- Energy Production and Conversion: 2, 1
- Lysine degradation: 2, 0
- Glucan Metabolism: 2, 2
- Terpenoid backbone biosynthesis: 2, 1
- Mannitol Metabolism: 2, 0
- Channel-type facilitator: 2, 1
- Biomass and maintenance functions: 2, 1
- TCA cycle: 2, 2
- Inorganic polyphosphates metabolism: 2, 1
- Aminosugar metabolism: 2, 2
- Pantothenate and CoA biosynthesis: 1, 0
- Aminosugars metabolism: 1, 1
- Amino acid metabolism: Cysteine and Methionine metabolism: 1, 2
- IMP Biosynthesis: 1, 2
- Phenylalanine, tyrosine and tryptophan biosynthesis: 1, 2
- Cofactor and Prosthetic Group Biosynthesis, Pantothenate and CoA Biosynthesis: 1, 1
- Alanine, aspartate and glutamate metabolism: 1, 1
- Cell Envelope Biosynthesis, Cellulose Metabolism: 1, 1
- Cellulose Metabolism: 1, 1
- Carbon metabolism: 1, 0
- Heavy Metal Tolerance: 1, 1
- Membrane bioenergetics: 1, 1
- Alternate Carbon, Ascorbate and Aldarate Metabolism: 1, 1
- Pyrimidine catabolism: 1, 2
- Methionine Salvage: 1, 0
- Transport, solvent extrusion: 1, 1
- Fatty acid synthesis: 1, 0
- Methane metabolism: 1, 1
- Cholesterol metabolism: 1, 2
- Putative Transporters: 1, 1
- Hydrogen production: 1, 0
- Sulfite metabolism: 1, 0
- Citrate cycle (TCA cycle): 1, 1
- L-alpha-aminoadipic acid (L-AAA) biosynthesis: 1, 0
- Laminarine Metabolism: 1, 2
- Cysteine and methionine metabolism: 1, 0
- Cofactor biosynthesis: Folate biosynthesis: 1, 1
- Nicotinate and nicotinamide metabolism: 1, 1
- beta-Alanine metabolism: 1, 1
- Other: 1, 0
- NO3 transport: 1, 0
- Ubiquinone and other terpenoid-quinone biosynthesis: 1, 0
- ORN transport: 1, 1
- Vitamin B6 metabolism: 1, 0
- Phenylalanine metabolism: 1, 0
- Aromatic Compounds Degradation, Phenylacetyl CoA Catabolom: 1, 0
- Pyruvate metabolism/TCA Reactions: 1, 1
- Calvin cycle/Pentose phosphate pathway: 1, 1
- Propanoate metabolism: 1, 2
- CoA Biosynthesis: 1, 1
- Translation: 1, 2
- Raffinose Metabolism: 1, 1
- Alternate Carbon source: 1, 1
- Oxidoreduction of electron transfer metabolites: 1, 1
- Phosphate and sulfur: 1, 0
- Thiamin Biosynthesis: 1, 1
- Tryptophan metabolism: 1, 4
- Peptidoglycan Metabolism: 1, 1
- Coenzymes and prosthetic groups: 1, 0

Biomass reaction Biomass reaction: 0.000223 10-Formyltetrahydrofolate + 0.513689 L-Alanine + 0.000223 S-Adenosyl-L-methionine + 0.295792 L-Arginine + 0.241055 L-Asparagine + 0.241055 L-Aspartate + 54.1248 ATP + 0.005205 Calcium + 0.005205 Chloride + 0.000576 Coenzyme A + 0.0001 Co2+ + 0.133508 CTP + 0.000709 Copper + 0.09158 L-Cysteine + 0.026166 DATP + 0.027017 DCTP + 0.027017 DGTP + 0.026166 DTTP + 0.000223 Flavin adenine dinucleotide oxidized + 0.006715 Fe2+ + 0.007808 Iron (Fe3+) + 0.26316 L-Glutamine + 0.26316 L-Glutamate + 0.612638 Glycine + 0.215096 GTP + 48.6015 H2O + 0.094738 L-Histidine + 0.290529 L-Isoleucine + 0.195193 Potassium + 0.450531 L-Leucine + 0.343161 L-Lysine + 0.153686 L-Methionine + 0.008675 Magnesium + 0.000223 5,10-Methylenetetrahydrofolate + 0.000691 Manganese + 0.0001 Menaquinol 8 + 0.001831 Nicotinamide adenine dinucleotide + 0.000447 Nicotinamide adenine dinucleotide phosphate + 0.185265 L-Phenylalanine + 0.221055 L-Proline + 0.000223 Pyridoxal 5'-phosphate + 0.000223 Riboflavin C17H20N4O6 + 0.215792 L-Serine + 0.004338 Sulfate + 0.000223 5,6,7,8-Tetrahydrofolate + 0.000223 Thiamine diphosphate + 0.253687 L-Threonine + 0.056843 L-Tryptophan + 0.137896 L-Tyrosine + 0.1 Undecaprenyl-diphospho-N-acetylmuramoyl-(N-acetylglucosamine)-L-ala-D-glu-meso-2,6-diaminopimeloyl-D-ala-D-ala + 0.144104 UTP + 0.423162 L-Valine + 0.000341 Zinc => 53.95 ADP + 53.95 H+ + 53.9457 Phosphate + 0.773903 Diphosphate